Path2Models BMID000000140281: Inositol phosphate metabolism
Organism: Thermocrinis albus (strain DSM 14484 / JCM 11386 / HI 11/12)
5 reactions and 6 genes.
The model assigns no subsystems; reactions are grouped by the KEGG pathway of their KEGG reaction, so a group may be only a fragment of its pathway. Arrows are two-way because the pipeline did not curate directions.

- glycerone phosphate <=> D-glyceraldehyde 3-phosphate in the intracellular. D-glyceraldehyde-3-phosphate aldose-ketose-isomerase (EC 5.3.1.1), encoded by Thal_0824 or MetaCyc_GHKY_848_MONOMER.
- beta-D-glucose 6-phosphate(2-) <=> 1D-myo-inositol 3-phosphate(2-) in the intracellular. 1D-myo-inositol-3-phosphate lyase (isomerizing) (EC 5.5.1.4), encoded by Thal_1471 or MetaCyc_GHKY_1515_MONOMER.
- H2O + 1D-myo-inositol 3-phosphate(2-) <=> myo-inositol + phosphate in the intracellular. 1D-myo-Inositol 3-phosphate phosphohydrolase (EC 3.1.3.25), encoded by Thal_1062 or MetaCyc_GHKY_1099_MONOMER.
- H2O + 1D-myo-inositol 4-phosphate(2-) <=> myo-inositol + phosphate in the intracellular. 1D-myo-Inositol 4-phosphate phosphohydrolase (EC 3.1.3.25), encoded by Thal_1062.
- H2O + 1D-myo-inositol 1-phosphate(2-) <=> myo-inositol + phosphate in the intracellular. 1D-myo-Inositol 1-phosphate phosphohydrolase (EC 3.1.3.25), encoded by Thal_1062 or MetaCyc_GHKY_1099_MONOMER.

Genes: Thal_0824, MetaCyc_GHKY_848_MONOMER, Thal_1062, MetaCyc_GHKY_1099_MONOMER, Thal_1471, MetaCyc_GHKY_1515_MONOMER